Limonene and pinene degradation in Alteromonas macleodii
Subsystem of GEM-MIT1002_RAST_SEED_model (C-CoMP-STC/GEM-mit1002), a genome-scale metabolic model of Alteromonas macleodii. It holds 3 reactions and 3 genes.
The model file names no subsystems; reactions are grouped by the subsystem or pathway that their identifiers have in BiGG, VMH, KEGG or MetaCyc, so a group may be only a fragment of its pathway.

1. trans-2-Methyl-5-isopropylhexa-2,5-dienal dehydrogenase, EC 1.2.1.-
   H2O + NAD + trans-2-Methyl-5-isopropylhexa-2,5-dienal <=> NADH + 2 H+ + trans-2-Methyl-5-isopropylhexa-2,5-dienoic acid  (cytosol_0)
   Genes: MIT1002_02531 or MIT1002_01352

2. cis-2-Methyl-5-isopropylhexa-2,5-dienal dehydrogenase, EC 1.2.1.-
   H2O + NAD + cis-2-Methyl-5-isopropylhexa-2,5-dienal <=> NADH + 2 H+ + cis-2-Methyl-5-isopropylhexa-2,5-dienoic acid  (cytosol_0)
   Genes: MIT1002_02531 or MIT1002_01352

3. 3-Isopropylbut-3-enoyl-CoA thioesterase, EC 3.1.2.-
   H2O + 3-Isopropylbut-3-enoyl-CoA => CoA + 2 H+ + 3-Isopropylbut-3-enoic acid  (cytosol_0)
   Genes: MIT1002_03419

Genes: MIT1002_02531, MIT1002_01352, MIT1002_03419